Glycolysis / Gluconeogenesis in Clostridium carboxidivorans P7
Subsystem of KBase model GCF_001038625.1, a genome-scale metabolic model of Clostridium carboxidivorans P7. It holds 19 reactions and 27 genes.
The model file names no subsystems; reactions are grouped by the subsystem or pathway that their identifiers have in BiGG, VMH, KEGG or MetaCyc, so a group may be only a fragment of its pathway.

reaction | equation | compartment | EC | gene rule | PMID
ATP:oxaloacetate carboxy-lyase (transphosphorylating;phosphoenolpyruvate-forming) | ATP + Oxaloacetate -> ADP + CO2 + Phosphoenolpyruvate | cytosol | 4.1.1.49 | Ccar_RS22830 and Ccar_RS20560 | -
ATP:pyruvate 2-O-phosphotransferase | ATP + Pyruvate <-> ADP + Phosphoenolpyruvate + H+ | cytosol | 2.7.1.40 | Ccar_RS19195 | -
2-phospho-D-glycerate hydro-lyase (phosphoenolpyruvate-forming) | 2-Phospho-D-glycerate <-> H2O + Phosphoenolpyruvate | cytosol | 4.2.1.11 | Ccar_RS22220 | -
Salicin 6-phosphate glucohydrolase | H2O + Salicin-6P -> beta-D-Glucose 6-phosphate + Saligenin | cytosol | 3.2.1.86 | Ccar_RS04650 and Ccar_RS12020 | -
beta-D-Glucose 6-phosphate ketol-isomerase | beta-D-Glucose 6-phosphate <-> D-fructose-6-phosphate | cytosol | 5.3.1.9 | Ccar_RS18490 | -
alpha-D-Glucose 6-phosphate ketol-isomerase | D-glucose-6-phosphate <-> beta-D-Glucose 6-phosphate | cytosol | 5.1.3.15, 5.3.1.9 | Ccar_RS18490 | -
D-Glyceraldehyde-3-phosphate:NAD+ oxidoreductase(phosphorylating) | NAD + Phosphate + Glyceraldehyde3-phosphate <-> NADH + H+ + 1,3-Bisphospho-D-glycerate | cytosol | 1.2.1.12, 1.2.1.59 | Ccar_RS22200 and Ccar_RS02400 | -
ATP:3-phospho-D-glycerate 1-phosphotransferase | ATP + 3-Phosphoglycerate <-> ADP + 1,3-Bisphospho-D-glycerate | cytosol | 2.7.2.3 | Ccar_RS22205 | -
3-Phospho-D-glyceroyl phosphate phosphohydrolase | H2O + 1,3-Bisphospho-D-glycerate -> Phosphate + H+ + 3-Phosphoglycerate | cytosol | 3.6.1.7 | Ccar_RS07840 | -
2-Phospho-D-glycerate 2,3-phosphomutase | 2-Phospho-D-glycerate <-> 3-Phosphoglycerate | cytosol | 5.4.2.1, 5.4.2.11, 5.4.2.12 | Ccar_RS22215 | -
(S)-Lactate:NAD+ oxidoreductase | NAD + L-Lactate <-> NADH + Pyruvate + H+ | cytosol | 1.1.1.27 | Ccar_RS25765 and Ccar_RS08935 | -
pyruvate:thiamin diphosphate acetaldehydetransferase (decarboxylating) | Pyruvate + TPP + H+ -> CO2 + 2-Hydroxyethyl-ThPP | cytosol | 1.2.4.1, 2.2.1.6, 4.1.1.1 | Ccar_RS04770 and Ccar_RS06175 and Ccar_RS06180 | -
D-glyceraldehyde-3-phosphate aldose-ketose-isomerase | Glyceraldehyde3-phosphate <-> Glycerone-phosphate | cytosol | 5.3.1.1 | Ccar_RS22210 | -
glycogen synthase (ADPGlc) | ADPglucose + glycogen(n-1) <-> ADP + Glycogen | cytosol | 2.4.1.21 | Ccar_RS01230 | -
Arbutin 6-phosphate glucohydrolase | H2O + Arbutin-6P -> Quinol + beta-D-Glucose 6-phosphate | cytosol | 3.2.1.86 | Ccar_RS04650 and Ccar_RS12020 | -
Ethanol:NAD+ oxidoreductase | NAD + Ethanol <-> NADH + H+ + Acetaldehyde | cytosol | 1.1.1.1, 1.1.1.71 | Ccar_RS11005 and Ccar_RS06865 and Ccar_RS13980 and Ccar_RS08000 and Ccar_RS13985 and Ccar_RS07995 | -
D-glucose 1-epimerase | D-Glucose <-> beta-D-Glucose | cytosol | 5.1.3.3 | Ccar_RS23310 | -
D-glyceraldehyde 3-phosphate:NADP+ oxidoreductase | H2O + NADP + Glyceraldehyde3-phosphate -> NADPH + 2 H+ + 3-Phosphoglycerate | cytosol | 1.2.1.9 | Ccar_RS17675 | -
alpha-D-Glucose 1-phosphate 1,6-phosphomutase | D-glucose-6-phosphate -> Glucose-1-phosphate | cytosol | 5.4.2.2, 5.4.2.5 | - | -